One subsystem of Path2Models BMID000000140563, a genome-scale metabolic model of Kineococcus radiotolerans (strain ATCC BAA-149 / DSM 14245 / SRS30216): 1 reaction and 1 gene.
The model assigns no subsystems; reactions are grouped by the KEGG pathway of their KEGG reaction, so a group may be only a fragment of its pathway. Arrows are two-way because the pipeline did not curate directions.

1. delta2-isopentenyl-diphosphate:tRNA isopentenyltransferase, EC 2.5.1.75, 2.5.1.8
   Dimethylallyl diphosphate + polynucleotide ⇌ diphosphate(3-) + tRNA containing 6-isopentenyladenosine  (intracellular)
   Genes: Krad_1500

Subsystem: Zeatin biosynthesis